One subsystem of Bradyrhizobium_japonicum_USDA_110_SEED_model (yw595/SEED), a genome-scale metabolic model of Bradyrhizobium diazoefficiens USDA 110: 3 reactions and 10 genes.

1. 3-Phospho-D-glycerate:NAD+ 2-oxidoreductase, EC 1.1.1.95
   NAD + 3-Phosphoglycerate <=> NADH + H+ + 3-Phosphonooxypyruvate  (cytosol)
   Genes: (peg.5413) or (peg.6687) or (peg.6710) or (peg.6814) or (peg.7172) or (peg.7401) or (peg.7965) or (peg.88)

2. 3-Phosphoserine:2-oxoglutarate aminotransferase, EC 2.6.1.52
   2-Oxoglutarate + phosphoserine <=> L-Glutamate + 3-Phosphonooxypyruvate  (cytosol)
   Genes: peg.7402

3. L-O-Phosphoserine phosphohydrolase, EC 3.1.3.3
   H2O + phosphoserine => Phosphate + L-Serine + H+  (cytosol)
   Genes: peg.6505

Subsystem: Serine Biosynthesis